Pathway: Taurine and hypotaurine metabolism - Bifidobacterium animalis subsp. lactis CNCM I-2494
KEGG pathway bnm00430
Organism: Bifidobacterium animalis subsp. lactis CNCM I-2494 (Prokaryotes > Bacteria > Actinomycetota > Bifidobacterium)
The steps and any description are KEGG's general ones. This genome's genes are matched to them by orthology.
Only part of this genome's gene assignments is listed here.
Class: Metabolism > Metabolism of other amino acids

[Phosphate acetyltransferase-acetate kinase pathway, acetyl-CoA => acetate (module M00579, complete in this genome)]
1. Acetyl-CoA <=> Acetyl phosphate. Acetyl-CoA + Orthophosphate <=> CoA + Acetyl phosphate (R00230, EC 2.3.1.8). Catalysed by phosphate acetyltransferase: BALAC2494_00514.
2. Acetyl phosphate <=> Acetate. ATP + Acetate <=> ADP + Acetyl phosphate (R00315, EC 2.7.2.1). Catalysed by acetate kinase: BALAC2494_00513.

[Modules complete in this genome]
  Phosphate acetyltransferase-acetate kinase pathway, acetyl-CoA => acetate (M00579)
